Pathway: Biosynthesis of secondary metabolites - Pseudomyrmex gracilis (graceful twig ant) (part 2 of 2)
KEGG pathway pgc01110
Organism: Pseudomyrmex gracilis (graceful twig ant) (Eukaryotes > Animals > Insects > Hymenoptera)
Projected from a reference pathway through KEGG orthologs, so not all of it need apply to this organism.

Further reactions:
  Links Triacylglycerol and 1,2-Diacyl-sn-glycerol. Triacylglycerol + CoA <=> 1,2-Diacyl-sn-glycerol + Acyl-CoA (R02251, EC 2.3.1.20). Catalysed by diacylglycerol O-acyltransferase 1: mdy (109852637).
  Phosphatidylcholine <=> (9Z,12Z,15Z)-Octadecatrienoic acid. Phosphatidylcholine + H2O <=> 1-Acyl-sn-glycero-3-phosphocholine + (9Z,12Z,15Z)-Octadecatrienoic acid (R07859, EC 3.1.1.4). Catalysed by secretory phospholipase A2: 109852141, 109853636, GXIVsPLA2 (109855517), 109856410, 109858335, 109859342, Pla2 (109860263); phospholipase B1, membrane-associated: 109855911.
  Phosphatidylethanolamine <=> 1,2-Diacyl-sn-glycerol. Phosphatidylethanolamine + H2O <=> 1,2-Diacyl-sn-glycerol + Ethanolamine phosphate (R02052, EC 3.1.4.62). Catalysed by sphingomyelin synthase / ceramide phosphoethanolamine synthase / phosphatidylethanolamine phospholipase C: 109859235; ceramide phosphoethanolamine synthase / phosphatidylethanolamine phospholipase C: SMSr (109857346).
  Phosphatidylethanolamine <=> 1,2-Diacyl-sn-glycerol. CDP-ethanolamine + 1,2-Diacyl-sn-glycerol <=> CMP + Phosphatidylethanolamine (R02057, EC 2.7.8.1). Catalysed by ethanolaminephosphotransferase: 109857951; choline/ethanolamine phosphotransferase: bbc (109861346).
  ADP <=> ATP. ATP + NDP <=> ADP + Nucleoside triphosphate (R00331, EC 2.7.4.6). Catalysed by nucleoside-diphosphate kinase: awd (109856800), nmdyn-D7 (109858208), 109858780; adenylate/nucleoside-diphosphate kinase: 109863208.
  L-Ornithine <=> L-Glutamate 5-semialdehyde. L-Ornithine + 2-Oxoglutarate <=> L-Glutamate 5-semialdehyde + L-Glutamate (R00667, EC 2.6.1.13). Catalysed by ornithine--oxo-acid transaminase: 109857121, 109857128.
  L-Glutamate 5-semialdehyde <=> L-Glutamyl 5-phosphate. L-Glutamate 5-semialdehyde + Orthophosphate + NADP+ <=> L-Glutamyl 5-phosphate + NADPH + H+ (R03313, EC 1.2.1.41). Catalysed by delta-1-pyrroline-5-carboxylate synthetase: P5CS.
  L-Ornithine <=> Putrescine. L-Ornithine <=> Putrescine + CO2 (R00670, EC 4.1.1.17). Catalysed by ornithine decarboxylase: 109855403, 109863764, 109863970.
  S-Adenosylmethioninamine + Putrescine <=> Spermidine. S-Adenosylmethioninamine + Putrescine <=> 5'-Methylthioadenosine + Spermidine (R01920, EC 2.5.1.16). Catalysed by spermidine synthase: SpdS (109858443).
  sn-Glycerol 3-phosphate <=> Glycerone phosphate. sn-Glycerol 3-phosphate + NAD+ <=> Glycerone phosphate + NADH + H+ (R00842, EC 1.1.1.8). Catalysed by glycerol-3-phosphate dehydrogenase (NAD+): Gpdh1 (109863933), 109863934.
  sn-Glycerol 3-phosphate <=> Glycerone phosphate. sn-Glycerol 3-phosphate + FAD <=> Glycerone phosphate + FADH2 (R00848, EC 1.1.5.3). Catalysed by glycerol-3-phosphate dehydrogenase: Gpo1 (109863742).
  sn-Glycerol 3-phosphate <=> 1-Acyl-sn-glycerol 3-phosphate. sn-Glycerol 3-phosphate + Acyl-CoA <=> 1-Acyl-sn-glycerol 3-phosphate + CoA (R00851, EC 2.3.1.15). Catalysed by glycerol-3-phosphate O-acyltransferase 1/2: mino (109853685); glycerol-3-phosphate O-acyltransferase 3/4: Gpat4 (109854549).
  D-Ribulose 5-phosphate <=> D-Xylulose 5-phosphate (R01529, EC 5.1.3.1). Catalysed by ribulose-phosphate 3-epimerase: Rpe (109857656).
  4-Hydroxy-3-polyprenylbenzoate <=> 3,4-Dihydroxy-5-polyprenylbenzoate. 4-Hydroxy-3-polyprenylbenzoate + 2 Reduced [2Fe-2S] ferredoxin + Oxygen + 2 H+ <=> 3,4-Dihydroxy-5-polyprenylbenzoate + 2 Oxidized [2Fe-2S] ferredoxin + H2O (R08770, EC 1.14.15.45). Catalysed by 4-hydroxy-3-polyprenylbenzoate 5-hydroxylase / 2-methoxy-6-polyprenylphenol 4-hydroxylase: Coq6 (109856796).
  3,4-Dihydroxy-5-polyprenylbenzoate <=> 3-Methoxy-4-hydroxy-5-polyprenylbenzoate. 3,4-Dihydroxy-5-polyprenylbenzoate + S-Adenosyl-L-methionine <=> 3-Methoxy-4-hydroxy-5-polyprenylbenzoate + S-Adenosyl-L-homocysteine (R08771, EC 2.1.1.114). Catalysed by polyprenyldihydroxybenzoate methyltransferase / 3-demethylubiquinol 3-O-methyltransferase: Coq3 (109852748).
  2-Polyprenyl-6-methoxyphenol <=> 2-Polyprenyl-6-methoxy-1,4-benzoquinone. 2-Polyprenyl-6-methoxyphenol + Oxygen <=> 2-Polyprenyl-6-methoxy-1,4-benzoquinone + H2O (R08773, EC 1.14.13.-). Catalysed by 4-hydroxy-3-polyprenylbenzoate 5-hydroxylase / 2-methoxy-6-polyprenylphenol 4-hydroxylase: Coq6.
  2-Polyprenyl-6-methoxy-1,4-benzoquinone <=> 2-Polyprenyl-3-methyl-6-methoxy-1,4-benzoquinone. 2-Polyprenyl-6-methoxy-1,4-benzoquinone + S-Adenosyl-L-methionine <=> 2-Polyprenyl-3-methyl-6-methoxy-1,4-benzoquinone + S-Adenosyl-L-homocysteine (R08774). Catalysed by 2-methoxy-6-polyprenyl-1,4-benzoquinol methylase: Coq5.
  2-Polyprenyl-3-methyl-6-methoxy-1,4-benzoquinone <=> 2-Polyprenyl-3-methyl-5-hydroxy-6-methoxy-1,4-benzoquinone. 2-Polyprenyl-3-methyl-6-methoxy-1,4-benzoquinone + Reduced acceptor + Oxygen <=> 2-Polyprenyl-3-methyl-5-hydroxy-6-methoxy-1,4-benzoquinone + Acceptor + H2O (R08775, EC 1.14.13.-). Catalysed by 3-demethoxyubiquinol 3-hydroxylase: Coq7.
  2-Polyprenyl-3-methyl-5-hydroxy-6-methoxy-1,4-benzoquinone <=> Ubiquinone. 2-Polyprenyl-3-methyl-5-hydroxy-6-methoxy-1,4-benzoquinone + S-Adenosyl-L-methionine <=> Ubiquinone + S-Adenosyl-L-homocysteine (R08781, EC 2.1.1.64). Catalysed by polyprenyldihydroxybenzoate methyltransferase / 3-demethylubiquinol 3-O-methyltransferase: Coq3.
  2-Polyprenyl-3-methyl-6-methoxy-1,4-benzoquinone <=> 2-Polyprenyl-3-methyl-5-hydroxy-6-methoxy-1,4-benzoquinone. 2-Polyprenyl-3-methyl-6-methoxy-1,4-benzoquinone + NADH + Oxygen <=> 2-Polyprenyl-3-methyl-5-hydroxy-6-methoxy-1,4-benzoquinone + NAD+ + H2O (R13408, EC 1.14.13.253). Catalysed by 3-demethoxyubiquinone 3-hydroxylase (NADH): Coq7.
  D-Fructose 6-phosphate <=> D-Fructose 1,6-bisphosphate. ATP + D-Fructose 6-phosphate <=> ADP + D-Fructose 1,6-bisphosphate (R00756, EC 2.7.1.11). Catalysed by 6-phosphofructokinase 1: Pfk (109859500).
  D-Fructose 1,6-bisphosphate <=> Glycerone phosphate + D-Glyceraldehyde 3-phosphate (R01068, EC 4.1.2.13). Catalysed by fructose-bisphosphate aldolase, class I: 109853253, Ald1 (109853254).
  D-Glyceraldehyde 3-phosphate <=> Glycerone phosphate (R01015, EC 5.3.1.1). Catalysed by triosephosphate isomerase (TIM): Tpi (109855373).
  D-Glyceraldehyde 3-phosphate <=> 3-Phospho-D-glyceroyl phosphate. D-Glyceraldehyde 3-phosphate + Orthophosphate + NAD+ <=> 3-Phospho-D-glyceroyl phosphate + NADH + H+ (R01061, EC 1.2.1.12). Catalysed by glyceraldehyde 3-phosphate dehydrogenase (phosphorylating): 109863794, 109863834.
  D-Glyceraldehyde 3-phosphate + D-Fructose 6-phosphate <=> D-Erythrose 4-phosphate + D-Xylulose 5-phosphate. D-Fructose 6-phosphate + D-Glyceraldehyde 3-phosphate <=> D-Erythrose 4-phosphate + D-Xylulose 5-phosphate (R01067, EC 2.2.1.1). Catalysed by transketolase: 109853357.
  D-Glyceraldehyde 3-phosphate + Sedoheptulose 7-phosphate <=> D-Xylulose 5-phosphate + D-Ribose 5-phosphate. Sedoheptulose 7-phosphate + D-Glyceraldehyde 3-phosphate <=> D-Ribose 5-phosphate + D-Xylulose 5-phosphate (R01641, EC 2.2.1.1). Catalysed by transketolase: 109853357.
  D-Ribose 5-phosphate <=> 5-Phospho-alpha-D-ribose 1-diphosphate. ATP + D-Ribose 5-phosphate <=> AMP + 5-Phospho-alpha-D-ribose 1-diphosphate (R01049, EC 2.7.6.1). Catalysed by ribose-phosphate pyrophosphokinase: Prps (109857988).
  D-Ribose 5-phosphate <=> D-Ribulose 5-phosphate (R01056, EC 5.3.1.6). Catalysed by ribose 5-phosphate isomerase A: Rpi (109854539).
  D-Glyceraldehyde 3-phosphate + Sedoheptulose 7-phosphate <=> D-Erythrose 4-phosphate + D-Fructose 6-phosphate. Sedoheptulose 7-phosphate + D-Glyceraldehyde 3-phosphate <=> D-Erythrose 4-phosphate + D-Fructose 6-phosphate (R08575, EC 2.2.1.2). Catalysed by transaldolase: Taldo (109864198).
  D-Fructose 6-phosphate <=> D-Fructose 1,6-bisphosphate. D-Fructose 1,6-bisphosphate + H2O <=> D-Fructose 6-phosphate + Orthophosphate (R00762, EC 3.1.3.11). Catalysed by fructose-1,6-bisphosphatase I: fbp (109862909).
  L-2-Aminoadipate <=> 2-Oxoadipate. L-2-Aminoadipate + 2-Oxoglutarate <=> 2-Oxoadipate + L-Glutamate (R01939, EC 2.6.1.39). Catalysed by kynurenine/2-aminoadipate aminotransferase: 109852229, 109862736.
  2-Oxoadipate <=> Glutaryl-CoA. 2-Oxoadipate + CoA + NAD+ <=> Glutaryl-CoA + CO2 + NADH + H+ (R01933, EC 1.2.1.-). Catalysed by dihydrolipoyl dehydrogenase: 109851652; 2-oxoglutarate dehydrogenase E2 component (dihydrolipoamide succinyltransferase): 109857774; 2-oxoadipate dehydrogenase E1 component: 109860826.
  Glutaryl-CoA <=> Crotonoyl-CoA. Glutaryl-CoA + Electron-transferring flavoprotein <=> Crotonoyl-CoA + Reduced electron-transferring flavoprotein + CO2 (R02488, EC 1.3.8.6). Catalysed by glutaryl-CoA dehydrogenase: 109856470.
  L-2-Aminoadipate 6-semialdehyde <=> N6-(L-1,3-Dicarboxypropyl)-L-lysine. N6-(L-1,3-Dicarboxypropyl)-L-lysine + NAD+ + H2O <=> L-Glutamate + L-2-Aminoadipate 6-semialdehyde + NADH + H+ (R02313, EC 1.5.1.9). Catalysed by alpha-aminoadipic semialdehyde synthase: LKRSDH (109862633).
  N6-(L-1,3-Dicarboxypropyl)-L-lysine <=> L-Lysine. N6-(L-1,3-Dicarboxypropyl)-L-lysine + NADP+ + H2O <=> L-Lysine + 2-Oxoglutarate + NADPH + H+ (R00716, EC 1.5.1.8). Catalysed by alpha-aminoadipic semialdehyde synthase: LKRSDH.
  L-2-Aminoadipate <=> L-2-Aminoadipate 6-semialdehyde. L-2-Aminoadipate 6-semialdehyde + NAD+ + H2O <=> L-2-Aminoadipate + NADH + H+ (R03102, EC 1.2.1.31). Catalysed by aldehyde dehydrogenase family 7 member A1: Aldh7A1.
  L-2-Aminoadipate <=> L-2-Aminoadipate 6-semialdehyde. L-2-Aminoadipate 6-semialdehyde + NADP+ + H2O <=> L-2-Aminoadipate + NADPH + H+ (R03103, EC 1.2.1.31). Catalysed by aldehyde dehydrogenase family 7 member A1: Aldh7A1.
  S-Adenosyl-L-methionine <=> S-Adenosylmethioninamine. S-Adenosyl-L-methionine + H+ <=> S-Adenosylmethioninamine + CO2 (R00178, EC 4.1.1.50). Catalysed by S-adenosylmethionine decarboxylase: SamDC (109856431).
  L-Arginine <=> Urea + L-Ornithine. L-Arginine + H2O <=> L-Ornithine + Urea (R00551, EC 3.5.3.1). Catalysed by arginase: arg (109853900).
  L-Arginine <=> L-Citrulline. 2 L-Arginine + 4 Oxygen + 3 NADPH + 3 H+ <=> 2 Nitric oxide + 2 L-Citrulline + 3 NADP+ + 4 H2O (R00557, EC 1.14.13.39). Catalysed by nitric-oxide synthase, brain: Nos (109856190).
  Isocitrate <=> 2-Oxoglutarate. Isocitrate + NAD+ <=> 2-Oxoglutarate + CO2 + NADH + H+ (R00709, EC 1.1.1.41). Catalysed by isocitrate dehydrogenase (NAD+): Idh3g (109854382), Idh3a (109858742), Idh3b (109860007).
  Isocitrate <=> Oxalosuccinate. Isocitrate + NADP+ <=> Oxalosuccinate + NADPH + H+ (R01899, EC 1.1.1.42). Catalysed by isocitrate dehydrogenase: Idh (109857073).
  Oxalosuccinate <=> 2-Oxoglutarate. Oxalosuccinate <=> 2-Oxoglutarate + CO2 (R00268, EC 1.1.1.42). Catalysed by isocitrate dehydrogenase: Idh.
  (S)-Malate <=> Fumarate. (S)-Malate <=> Fumarate + H2O (R01082, EC 4.2.1.2). Catalysed by fumarate hydratase, class II: 109853898, 109863911.
  D-Glucose 1-phosphate <=> alpha-D-Glucose 6-phosphate (R00959, EC 5.4.2.2). Catalysed by phosphoglucomutase: Pgm1 (109857654); phosphoglucomutase / phosphopentomutase: Pgm2a (109853199).
  alpha-D-Glucose 6-phosphate <=> beta-D-Glucose 6-phosphate (R02739, EC 5.1.3.15, 5.3.1.9). Catalysed by glucose-6-phosphate 1-epimerase: 109854114; glucose-6-phosphate isomerase: Pgi (109856873).
  beta-D-Glucose 6-phosphate <=> D-Glucono-1,5-lactone 6-phosphate. beta-D-Glucose 6-phosphate + NADP+ <=> D-Glucono-1,5-lactone 6-phosphate + NADPH + H+ (R02736, EC 1.1.1.363, 1.1.1.49). Catalysed by glucose-6-phosphate 1-dehydrogenase: Zw (109860486).
  D-Glucono-1,5-lactone 6-phosphate <=> 6-Phospho-D-gluconate. D-Glucono-1,5-lactone 6-phosphate + H2O <=> 6-Phospho-D-gluconate (R02035, EC 3.1.1.31). Catalysed by 6-phosphogluconolactonase: Pgls (109856401).
  6-Phospho-D-gluconate <=> D-Ribulose 5-phosphate. 6-Phospho-D-gluconate + NADP+ <=> D-Ribulose 5-phosphate + CO2 + NADPH + H+ (R01528, EC 1.1.1.44). Catalysed by 6-phosphogluconate dehydrogenase: Pgd (109851761).
  6-Phospho-D-gluconate <=> D-Ribulose 5-phosphate. 6-Phospho-D-gluconate + NAD+ <=> D-Ribulose 5-phosphate + CO2 + NADH + H+ (R10221, EC 1.1.1.343). Catalysed by 6-phosphogluconate dehydrogenase: Pgd.
  beta-D-Glucose 6-phosphate <=> D-Glucono-1,5-lactone 6-phosphate. beta-D-Glucose 6-phosphate + NAD+ <=> D-Glucono-1,5-lactone 6-phosphate + NADH + H+ (R10907, EC 1.1.1.363). Catalysed by glucose-6-phosphate 1-dehydrogenase: Zw.
  alpha-D-Glucose 6-phosphate <=> beta-D-Fructose 6-phosphate (R02740, EC 5.3.1.9). Catalysed by glucose-6-phosphate isomerase: Pgi.
  alpha-D-Glucose 6-phosphate <=> D-Fructose 6-phosphate (R13199, EC 5.3.1.9). Catalysed by glucose-6-phosphate isomerase: Pgi.
  D-Glucose 1-phosphate <=> D-Glucose 6-phosphate (R08639, EC 5.4.2.2). Catalysed by phosphoglucomutase: Pgm1.
  D-Glucose 6-phosphate <=> D-Glucose. ATP + D-Glucose <=> ADP + D-Glucose 6-phosphate (R00299, EC 2.7.1.1). Catalysed by hexokinase: Hex-A (109857671), 109859357.
  D-Glucose <=> D-Glucono-1,5-lactone. D-Glucose + Quinone <=> D-Glucono-1,5-lactone + Hydroquinone (R00305, EC 1.1.5.9). Catalysed by glucose 1-dehydrogenase (FAD, quinone): 109857437, 109858152, 109858155.
  D-Glucose 6-phosphate <=> D-Fructose 6-phosphate (R00771, EC 5.3.1.9). Catalysed by glucose-6-phosphate isomerase: Pgi.
  D-Glucose 6-phosphate <=> 1D-myo-Inositol 3-phosphate (R07324, EC 5.5.1.4). Catalysed by myo-inositol-1-phosphate synthase: Inos (109853377).
  1D-myo-Inositol 3-phosphate <=> myo-Inositol. 1D-myo-Inositol 3-phosphate + H2O <=> myo-Inositol + Orthophosphate (R01187, EC 3.1.3.25). Catalysed by myo-inositol-1(or 4)-monophosphatase: 109860219, 109860228, 109860237, 109860242, 109862124.
  myo-Inositol <=> 2,4,6/3,5-Pentahydroxycyclohexanone. myo-Inositol + NAD+ <=> 2,4,6/3,5-Pentahydroxycyclohexanone + NADH + H+ (R01183, EC 1.1.1.18). Catalysed by myo-inositol 2-dehydrogenase / D-chiro-inositol 1-dehydrogenase: 109861873.
  Starch <=> D-Glucose 1-phosphate. Starch + Orthophosphate <=> Amylose + D-Glucose 1-phosphate (R02111, EC 2.4.1.1). Catalysed by glycogen phosphorylase: Glyp (109858142); glycogen debranching enzyme: 109855360.
  Starch <=> Maltose + Dextrin. Starch <=> Dextrin + Maltose (R02112, EC 3.2.1.1). Catalysed by alpha-amylase: 109853668, 109853671.
  Maltodextrin <=> Maltose. Maltodextrin + H2O <=> Maltose (R11262, EC 3.2.1.1). Catalysed by alpha-amylase: 109853668, 109853671.
  alpha,alpha-Trehalose <=> D-Glucose. alpha,alpha-Trehalose + H2O <=> 2 D-Glucose (R00010, EC 3.2.1.28). Catalysed by alpha,alpha-trehalase: 109853020, 109858125.
  Succinate <=> Succinyl-CoA. GTP + Succinate + CoA <=> GDP + Orthophosphate + Succinyl-CoA (R00432, EC 6.2.1.4). Catalysed by succinyl-CoA synthetase alpha subunit: Scsalpha1 (109859230); succinyl-CoA synthetase beta subunit: ScsbetaG (109852623), 109858848, 109858862.
  Succinate <=> Succinyl-CoA. ITP + Succinate + CoA <=> IDP + Orthophosphate + Succinyl-CoA (R00727, EC 6.2.1.4). Catalysed by succinyl-CoA synthetase alpha subunit: Scsalpha1; succinyl-CoA synthetase beta subunit: ScsbetaG, 109858848, 109858862.
  Succinate <=> Fumarate. Quinone + Succinate <=> Hydroquinone + Fumarate (R02164, EC 1.3.5.1). Catalysed by succinate dehydrogenase (ubiquinone) flavoprotein subunit: 109859894, SdhA (109859895); succinate dehydrogenase (ubiquinone) iron-sulfur subunit: SdhB (109856191), 109861564; succinate dehydrogenase (ubiquinone) cytochrome b560 subunit: 109853095; succinate dehydrogenase (ubiquinone) membrane anchor subunit: SdhD (109854903).
  L-Threonine <=> Glycine. L-Threonine <=> Glycine + Acetaldehyde (R00751, EC 4.1.2.48). Catalysed by threonine aldolase: 109851694.
  Fe-coproporphyrin III <=> Coproporphyrin III. Fe-coproporphyrin III + 2 H+ <=> Coproporphyrin III + Fe2+ (R11329, EC 4.99.1.9). Catalysed by protoporphyrin/coproporphyrin ferrochelatase: FeCH.
  Aminofructose 6-phosphate <=> Iminoerythrose 4-phosphate. Aminofructose 6-phosphate + D-Ribose 5-phosphate <=> Iminoerythrose 4-phosphate + Sedoheptulose 7-phosphate (R06590, EC 2.2.1.1). Catalysed by transketolase: 109853357.
  AMP <=> ADP. ATP + AMP <=> 2 ADP (R00127, EC 2.7.4.3). Catalysed by adenylate kinase: 109855011, Ak1 (109855780); adenylate kinase: Ak6 (109860010); adenylate/nucleoside-diphosphate kinase: 109863208.
  AMP <=> IMP. AMP + H2O <=> IMP + Ammonia (R00181, EC 3.5.4.6). Catalysed by AMP deaminase: AMPdeam (109854843).
  IMP <=> 1-(5'-Phosphoribosyl)-5-formamido-4-imidazolecarboxamide. IMP + H2O <=> 1-(5'-Phosphoribosyl)-5-formamido-4-imidazolecarboxamide (R01127, EC 3.5.4.10). Catalysed by phosphoribosylaminoimidazolecarboxamide formyltransferase / IMP cyclohydrolase: 109854154.
  IMP <=> Xanthosine 5'-phosphate. IMP + NAD+ + H2O <=> Xanthosine 5'-phosphate + NADH + H+ (R01130, EC 1.1.1.205). Catalysed by IMP dehydrogenase: ras (109860722).
  Xanthosine 5'-phosphate <=> Xanthosine. Xanthosine 5'-phosphate + H2O <=> Xanthosine + Orthophosphate (R02719, EC 3.1.3.5). Catalysed by 5'-nucleotidase: Nt5b (109853537); 5'-nucleotidase: 109854916, 109862413.
  Xanthosine <=> Xanthine. Xanthosine + Orthophosphate <=> Xanthine + alpha-D-Ribose 1-phosphate (R02297, EC 2.4.2.1). Catalysed by purine-nucleoside phosphorylase: 109858038.
  AMP <=> ADP. Nucleoside triphosphate + AMP <=> NDP + ADP (R00333, EC 2.7.4.10). Catalysed by nucleoside-triphosphate--adenylate kinase: Ak3 (109856446).
  L-Asparagine <=> L-Aspartate. L-Asparagine + H2O <=> L-Aspartate + Ammonia (R00485, EC 3.5.1.1). Catalysed by L-asparaginase / beta-aspartyl-peptidase: 109852325, 109854672.
  Sulfate <=> Adenylyl sulfate. ATP + Sulfate <=> Diphosphate + Adenylyl sulfate (R00529, EC 2.7.7.4). Catalysed by 3'-phosphoadenosine 5'-phosphosulfate synthase: Papss (109859799), 109863630.
  L-Asparagine <=> L-Aspartate. ATP + L-Aspartate + L-Glutamine + H2O <=> AMP + Diphosphate + L-Asparagine + L-Glutamate (R00578, EC 6.3.5.4). Catalysed by asparagine synthase (glutamine-hydrolysing): AsnS (109858629).
  N-Acetylornithine <=> L-Ornithine. N-Acetylornithine + H2O <=> Acetate + L-Ornithine (R00669, EC 3.5.1.14). Catalysed by aminoacylase: 109860040.
  (S)-Lactate <=> Pyruvate. (S)-Lactate + NAD+ <=> Pyruvate + NADH + H+ (R00703, EC 1.1.1.27). Catalysed by L-lactate dehydrogenase: 109858058, 109858059.
  Ethanol <=> Acetaldehyde. Ethanol + NADP+ <=> Acetaldehyde + NADPH + H+ (R00746, EC 1.1.1.2). Catalysed by alcohol dehydrogenase (NADP+): 109853489, 109854427.
  Ethanol <=> Acetaldehyde. Ethanol + NAD+ <=> Acetaldehyde + NADH + H+ (R00754, EC 1.1.1.1). Catalysed by S-(hydroxymethyl)glutathione dehydrogenase / alcohol dehydrogenase: Fdh (109854874).
  5-Phosphoribosylamine <=> 5-Phospho-alpha-D-ribose 1-diphosphate. 5-Phosphoribosylamine + Diphosphate + L-Glutamate <=> L-Glutamine + 5-Phospho-alpha-D-ribose 1-diphosphate + H2O (R01072, EC 2.4.2.14). Catalysed by amidophosphoribosyltransferase: 109857191.
  L-Leucine <=> 4-Methyl-2-oxopentanoate. L-Leucine + 2-Oxoglutarate <=> 4-Methyl-2-oxopentanoate + L-Glutamate (R01090, EC 2.6.1.42). Catalysed by branched-chain amino acid aminotransferase: Bcat.
  Butanoyl-CoA <=> Crotonoyl-CoA. Butanoyl-CoA + FAD <=> FADH2 + Crotonoyl-CoA (R01175, EC 1.3.3.6, 1.3.8.1, 1.3.8.7). Catalysed by acyl-CoA oxidase: 109856531, 109862757; butyryl-CoA dehydrogenase: Arc42 (109856861); acyl-CoA dehydrogenase: Mcad (109859835); short-chain 2-methylacyl-CoA dehydrogenase: 109859061.
  alpha-D-Glucose <=> beta-D-Glucose (R01602, EC 5.1.3.3). Catalysed by aldose 1-epimerase: 109853976, 109854352, 109863912.
  beta-D-Glucose <=> beta-D-Glucose 6-phosphate. ATP + beta-D-Glucose <=> ADP + beta-D-Glucose 6-phosphate (R01600, EC 2.7.1.1). Catalysed by hexokinase: Hex-A, 109859357.
  beta-D-Glucose <=> beta-D-Glucose 6-phosphate. beta-D-Glucose + ADP <=> beta-D-Glucose 6-phosphate + AMP (R09086, EC 2.7.1.147). Catalysed by ADP-dependent glucokinase: 109855885.
  alpha-D-Glucose <=> alpha-D-Glucose 6-phosphate. ATP + alpha-D-Glucose <=> ADP + alpha-D-Glucose 6-phosphate (R01786, EC 2.7.1.1). Catalysed by hexokinase: Hex-A, 109859357.
  2-Hexaprenyl-3-methyl-5-hydroxy-6-methoxy-1,4-benzoquinone <=> Ubiquinone-6. 2-Hexaprenyl-3-methyl-5-hydroxy-6-methoxy-1,4-benzoquinone + S-Adenosyl-L-methionine <=> Ubiquinone-6 + S-Adenosyl-L-homocysteine (R02175, EC 2.1.1.64). Catalysed by polyprenyldihydroxybenzoate methyltransferase / 3-demethylubiquinol 3-O-methyltransferase: Coq3.
  Bilirubin <=> Bilirubin beta-diglucuronide. 2 UDP-glucuronate + Bilirubin <=> 2 UDP + Bilirubin beta-diglucuronide (R02389, EC 2.4.1.17). Catalysed by glucuronosyltransferase: 109854100, 109854339, 109854851, 109855231, 109857356, 109857806, 109859296, 109863956, 109863961, 109864011.
  Bilirubin beta-diglucuronide <=> D-Urobilinogen. Bilirubin beta-diglucuronide + 2 H2O + 3 Reduced acceptor <=> D-Urobilinogen + 2 D-Glucuronate + 3 Acceptor (R04979, EC 3.2.1.31). Catalysed by beta-glucuronidase: 109852345.
  Bilirubin <=> Biliverdin. Bilirubin + NAD+ <=> Biliverdin + NADH + H+ (R02391, EC 1.3.1.24). Catalysed by biliverdin reductase / flavin reductase: 109861802.
  Bilirubin <=> Biliverdin. Bilirubin + NADP+ <=> Biliverdin + NADPH + H+ (R02393, EC 1.3.1.24). Catalysed by biliverdin reductase / flavin reductase: 109861802.
  Long-chain acyl-CoA <=> Long-chain alcohol. Long-chain acyl-CoA + 2 NADPH + 2 H+ <=> Long-chain alcohol + 2 NADP+ + CoA (R10104, EC 1.2.1.84). Catalysed by alcohol-forming fatty acyl-CoA reductase: 109853248, 109854482, 109854506, 109856300, 109856627, 109858055, 109858165, 109858166, 109858180, 109858299, 109858364, 109858465, 109858472, FAR1 (109858482), 109858483, 109858484, 109858485, 109859034, 109859242, 109859985, 109861613, 109861614, 109861615, 109862507, 109862675, 109862676, 109862841, 109863055, 109863058, 109863078, 109863160, 109863299, 109863442, 109863640, 109863973.
  (S)-3-Hydroxybutanoyl-CoA <=> Crotonoyl-CoA. (S)-3-Hydroxybutanoyl-CoA <=> Crotonoyl-CoA + H2O (R03026, EC 4.2.1.17). Catalysed by enoyl-CoA hydratase: Echs1 (109861597); enoyl-CoA hydratase / long-chain 3-hydroxyacyl-CoA dehydrogenase: Mtpalpha (109863893).
  (S)-2-Methylbutanoyl-CoA <=> 2-Methylbut-2-enoyl-CoA. (S)-2-Methylbutanoyl-CoA + Acceptor <=> 2-Methylbut-2-enoyl-CoA + Reduced acceptor (R03172, EC 1.3.8.1, 1.3.8.5, 1.3.8.7). Catalysed by butyryl-CoA dehydrogenase: Arc42; acyl-CoA dehydrogenase: Mcad; short-chain 2-methylacyl-CoA dehydrogenase: 109859061.
  Links (S)-2-Methylbutanoyl-CoA and CoA. (S)-2-Methylbutanoyl-CoA + Enzyme N6-(dihydrolipoyl)lysine <=> CoA + [Dihydrolipoyllysine-residue (2-methylpropanoyl)transferase] S-(2-methylbutanoyl)dihydrolipoyllysine (R03174, EC 2.3.1.168). Catalysed by 2-oxoisovalerate dehydrogenase E2 component (dihydrolipoyl transacylase): Dbct (109855124).
  (2E,6E)-Farnesol <=> 2-trans,6-trans-Farnesal. (2E,6E)-Farnesol + NADP+ <=> 2-trans,6-trans-Farnesal + NADPH + H+ (R03264, EC 1.1.1.216). Catalysed by NADP+-dependent farnesol dehydrogenase: 109853189, 109853191, 109853288, 109854507, 109854508, 109860758, 109860887.
  5-Phosphoribosylamine <=> 5'-Phosphoribosylglycinamide. ATP + 5-Phosphoribosylamine + Glycine <=> ADP + Orthophosphate + 5'-Phosphoribosylglycinamide (R04144, EC 6.3.4.13). Catalysed by phosphoribosylamine--glycine ligase / phosphoribosylglycinamide formyltransferase / phosphoribosylformylglycinamidine cyclo-ligase: Gart (109862194).
  5'-Phosphoribosylglycinamide <=> 5'-Phosphoribosyl-N-formylglycinamide. 10-Formyltetrahydrofolate + 5'-Phosphoribosylglycinamide <=> Tetrahydrofolate + 5'-Phosphoribosyl-N-formylglycinamide (R04325, EC 2.1.2.2). Catalysed by phosphoribosylamine--glycine ligase / phosphoribosylglycinamide formyltransferase / phosphoribosylformylglycinamidine cyclo-ligase: Gart.
  5'-Phosphoribosyl-N-formylglycinamide <=> 2-(Formamido)-N1-(5'-phosphoribosyl)acetamidine. ATP + 5'-Phosphoribosyl-N-formylglycinamide + L-Glutamine + H2O <=> ADP + Orthophosphate + 2-(Formamido)-N1-(5'-phosphoribosyl)acetamidine + L-Glutamate (R04463, EC 6.3.5.3). Catalysed by phosphoribosylformylglycinamidine synthase: Pfas (109855794).
  2-(Formamido)-N1-(5'-phosphoribosyl)acetamidine <=> Aminoimidazole ribotide. ATP + 2-(Formamido)-N1-(5'-phosphoribosyl)acetamidine <=> ADP + Orthophosphate + Aminoimidazole ribotide (R04208, EC 6.3.3.1). Catalysed by phosphoribosylamine--glycine ligase / phosphoribosylglycinamide formyltransferase / phosphoribosylformylglycinamidine cyclo-ligase: Gart.
  1-(5-Phospho-D-ribosyl)-5-amino-4-imidazolecarboxylate <=> Aminoimidazole ribotide. 1-(5-Phospho-D-ribosyl)-5-amino-4-imidazolecarboxylate <=> Aminoimidazole ribotide + CO2 (R04209, EC 4.1.1.21). Catalysed by phosphoribosylaminoimidazole carboxylase / phosphoribosylaminoimidazole-succinocarboxamide synthase: Paics (109857193).
  1-(5-Phospho-D-ribosyl)-5-amino-4-imidazolecarboxylate <=> 1-(5'-Phosphoribosyl)-5-amino-4-(N-succinocarboxamide)-imidazole. ATP + 1-(5-Phospho-D-ribosyl)-5-amino-4-imidazolecarboxylate + L-Aspartate <=> ADP + Orthophosphate + 1-(5'-Phosphoribosyl)-5-amino-4-(N-succinocarboxamide)-imidazole (R04591, EC 6.3.2.6). Catalysed by phosphoribosylaminoimidazole carboxylase / phosphoribosylaminoimidazole-succinocarboxamide synthase: Paics.
  1-(5'-Phosphoribosyl)-5-amino-4-(N-succinocarboxamide)-imidazole <=> 1-(5'-Phosphoribosyl)-5-amino-4-imidazolecarboxamide. 1-(5'-Phosphoribosyl)-5-amino-4-(N-succinocarboxamide)-imidazole <=> Fumarate + 1-(5'-Phosphoribosyl)-5-amino-4-imidazolecarboxamide (R04559, EC 4.3.2.2). Catalysed by adenylosuccinate lyase: Adsl (109853061).
  1-(5'-Phosphoribosyl)-5-amino-4-imidazolecarboxamide <=> 1-(5'-Phosphoribosyl)-5-formamido-4-imidazolecarboxamide. 10-Formyltetrahydrofolate + 1-(5'-Phosphoribosyl)-5-amino-4-imidazolecarboxamide <=> Tetrahydrofolate + 1-(5'-Phosphoribosyl)-5-formamido-4-imidazolecarboxamide (R04560, EC 2.1.2.3). Catalysed by phosphoribosylaminoimidazolecarboxamide formyltransferase / IMP cyclohydrolase: 109854154.
  (2S,3S)-3-Hydroxy-2-methylbutanoyl-CoA <=> 2-Methylacetoacetyl-CoA. (2S,3S)-3-Hydroxy-2-methylbutanoyl-CoA + NAD+ <=> 2-Methylacetoacetyl-CoA + NADH + H+ (R04203, EC 1.1.1.178, 1.1.1.35). Catalysed by 3-hydroxyacyl-CoA dehydrogenase / 3-hydroxy-2-methylbutyryl-CoA dehydrogenase: scu (109854144).
  (2S,3S)-3-Hydroxy-2-methylbutanoyl-CoA <=> 2-Methylbut-2-enoyl-CoA. (2S,3S)-3-Hydroxy-2-methylbutanoyl-CoA <=> 2-Methylbut-2-enoyl-CoA + H2O (R04204, EC 4.2.1.17). Catalysed by enoyl-CoA hydratase: Echs1; enoyl-CoA hydratase / long-chain 3-hydroxyacyl-CoA dehydrogenase: Mtpalpha.
  1,7-Dimethylxanthine <=> 1,7-Dimethyluric acid. 1,7-Dimethylxanthine + Oxygen + H2O <=> 1,7-Dimethyluric acid + Hydrogen peroxide (R07977, EC 1.17.3.2). Catalysed by xanthine dehydrogenase/oxidase: ry (109853916), 109856224.
  alpha-D-Glucose <=> alpha-D-Glucose 6-phosphate. alpha-D-Glucose + ADP <=> alpha-D-Glucose 6-phosphate + AMP (R09085, EC 2.7.1.147). Catalysed by ADP-dependent glucokinase: 109855885.
  Very-long-chain (3R)-3-hydroxyacyl-CoA <=> Very-long-chain 3-oxoacyl-CoA. Very-long-chain (3R)-3-hydroxyacyl-CoA + NADP+ <=> Very-long-chain 3-oxoacyl-CoA + NADPH + H+ (R10826, EC 1.1.1.330). Catalysed by 17beta-estradiol 17-dehydrogenase / very-long-chain 3-oxoacyl-CoA reductase: 109851840, spidey (109859341).
  Very-long-chain (3R)-3-hydroxyacyl-CoA <=> Very-long-chain trans-2,3-dehydroacyl-CoA. Very-long-chain (3R)-3-hydroxyacyl-CoA <=> Very-long-chain trans-2,3-dehydroacyl-CoA + H2O (R10827, EC 4.2.1.134). Catalysed by very-long-chain (3R)-3-hydroxyacyl-CoA dehydratase: Hacd1 (109853799), Hacd2 (109855778).
  Very-long-chain trans-2,3-dehydroacyl-CoA <=> Very-long-chain acyl-CoA. Very-long-chain acyl-CoA + NADP+ <=> Very-long-chain trans-2,3-dehydroacyl-CoA + NADPH + H+ (R10828, EC 1.3.1.93). Catalysed by very-long-chain enoyl-CoA reductase: Sc2 (109859407).
  UDP-glucose <=> D-Glucose 1-phosphate. UTP + D-Glucose 1-phosphate <=> Diphosphate + UDP-glucose (R00289, EC 2.7.7.9). Catalysed by UTP--glucose-1-phosphate uridylyltransferase: UGP (109863054).
  UDP-glucose <=> Amylose. UDP-glucose + Amylose <=> UDP + Amylose (R00292, EC 2.4.1.11). Catalysed by glycogen synthase: GlyS (109860044); glycogenin: Gyg (109853746).
  D-Fructose <=> D-Fructose 6-phosphate. ATP + D-Fructose <=> ADP + D-Fructose 6-phosphate (R00760, EC 2.7.1.1). Catalysed by hexokinase: Hex-A, 109859357.
  Sucrose <=> D-Fructose. Sucrose + H2O <=> D-Fructose + D-Glucose (R00801, EC 3.2.1.20). Catalysed by alpha-glucosidase: 109855161, 109855162, Hbg3 (109860575); lysosomal alpha-glucosidase: 109856932.
  UDP-glucose <=> alpha,alpha'-Trehalose 6-phosphate. UDP-glucose + alpha-D-Glucose 6-phosphate <=> UDP + alpha,alpha'-Trehalose 6-phosphate (R02737, EC 2.4.1.15). Catalysed by trehalose 6-phosphate synthase/phosphatase: Tps1 (109857414).
  alpha,alpha'-Trehalose 6-phosphate <=> alpha,alpha-Trehalose. alpha,alpha'-Trehalose 6-phosphate + H2O <=> alpha,alpha-Trehalose + Orthophosphate (R02778, EC 3.1.3.12). Catalysed by trehalose 6-phosphate synthase/phosphatase: Tps1.
  (S)-3-Methyl-2-oxopentanoic acid + Enzyme N6-(lipoyl)lysine <=> [Dihydrolipoyllysine-residue (2-methylpropanoyl)transferase] S-(2-methylbutanoyl)dihydrolipoyllysine + CO2 (R04225, EC 1.2.4.4). Catalysed by 2-oxoisovalerate dehydrogenase E1 component subunit alpha: BckdhA (109857306); 2-oxoisovalerate dehydrogenase E1 component subunit beta: BckdhB (109858256).
  Enzyme N6-(dihydrolipoyl)lysine + NAD+ <=> Enzyme N6-(lipoyl)lysine + NADH + H+ (R07618, EC 1.8.1.4). Catalysed by dihydrolipoyl dehydrogenase: 109851652.

Other genes on the map:
  109855934: putative inositol monophosphatase 3 [K15759; EC 3.1.3.7]

Modules complete in this genome:
  C10-C20 isoprenoid biosynthesis, non-plant eukaryotes (M00367)
  C5 isoprenoid biosynthesis, mevalonate pathway (M00095)
